One subsystem of 272634.6 (emmamglass/PATHGENN), a genome-scale metabolic model of Mycoplasmoides pneumoniae M129: 4 reactions and 1 gene.
The model file names no subsystems; reactions are grouped by the subsystem or pathway that their identifiers have in BiGG, VMH, KEGG or MetaCyc, so a group may be only a fragment of its pathway.
Identifiers like thu:AC731_011185 are KEGG genes, often of other species, which seem to stand in for this genome's matching genes.

1. UDP-N-acetylmuramoyl-L-alanyl-D-glutamyl-meso-2,6-diaminopimeloyl-D-alanyl-D-alanine synthetase, EC 6.3.2.10, 6.3.2.15
   Ala-Ala + UDP-N-acetylmuramoyl-L-alanyl-D-gamma-glutamyl-meso-2-6-diaminopimelate + ATP <-> UDP-N-acetylmuramoyl-L-alanyl-D-glutamyl-6-carboxy-L-lysyl-D-alanyl- D-alanine + ADP + Phosphate + H+  (cytosol)
   Genes: thu:AC731_011185

2. L-2-Aminoadipate:2-oxoglutarate aminotransferase, EC 2.6.1.39
   L-2-Aminoadipate + 2-Oxoglutarate <-> 2-Oxoadipate + L-Glutamate  (cytosol)

3. Acetyl-Coa:2-Oxoglutarate C-Acetyltransferase (Thioester-Hydrolysing, Carboxymethyl Forming), EC 2.3.3.14, 4.1.3.21
   H2O + Acetyl-CoA + 2-Oxoglutarate -> Homocitrate + CoA + H+  (cytosol)

4. (1R,2S)-1-Hydroxybutane-1,2,4-Tricarboxylate:Nad+ Oxidoreductase (Decarboxylating), EC 1.1.1.286, 1.1.1.87
   Homoisocitrate + NAD -> NADH + CO2 + 2-Oxoadipate  (cytosol)

Subsystem: Lysine biosynthesis